# Butanoate metabolism - Francisella tularensis subsp. tularensis FSC198
KEGG pathway ftf00650
Organism: Francisella tularensis subsp. tularensis FSC198 (Prokaryotes > Bacteria > other Gammaproteobacteria > Francisella)
Derived from the reference map by orthology, which does not show that the pathway is active here.
Class: Metabolism > Carbohydrate metabolism

## Reactions
- L-Glutamate => 4-Aminobutanoate. L-Glutamate <=> 4-Aminobutanoate + CO2 (R00261, EC 4.1.1.15). Catalysed by glutamate decarboxylase: gad (FTF1722c).
- Succinate <=> Fumarate. Quinone + Succinate <=> Hydroquinone + Fumarate (R02164, EC 1.3.5.1). Catalysed by succinate dehydrogenase flavoprotein subunit: sdhA (FTF0074); succinate dehydrogenase iron-sulfur subunit: sdhB (FTF0075); succinate dehydrogenase cytochrome b subunit: sdhC (FTF0072); succinate dehydrogenase membrane anchor subunit: sdhD (FTF0073).
- Pyruvate => (S)-2-Acetolactate. (S)-2-Acetolactate + CO2 <=> 2 Pyruvate (R00226, EC 2.2.1.6). Catalysed by acetolactate synthase I/III small subunit: ilvH (FTF0642).
- (S)-3-Hydroxybutanoyl-CoA <=> Acetoacetyl-CoA. (S)-3-Hydroxybutanoyl-CoA + NAD+ <=> Acetoacetyl-CoA + NADH + H+ (R01975, EC 1.1.1.35). Catalysed by 3-hydroxyacyl-CoA dehydrogenase: fadB_acbP (FTF1530).

## Compounds on the reference map, across all species
Pyruvate; Acetyl-CoA; L-Glutamate; 2-Oxoglutarate; Succinate; Succinyl-CoA; Fumarate; Methanol; Butanoyl-CoA; Acetoacetate; Acetone; Succinate semialdehyde; Butanoic acid; Acetoacetyl-CoA; 4-Aminobutanoate; (S)-3-Hydroxy-3-methylglutaryl-CoA; (R)-Malate; Diacetyl; (R)-Acetoin; Crotonoyl-CoA; 4-Hydroxybutanoic acid; (R)-3-Hydroxybutanoate; (S)-3-Hydroxybutanoyl-CoA; Maleic acid; Butanal; (S)-Acetoin; Propan-2-ol; Vinylacetyl-CoA; Glutaconyl-1-CoA; Butanoylphosphate; 2-Hydroxyglutarate; (R,R)-Butane-2,3-diol; (S,S)-Butane-2,3-diol; 2-Hydroxyglutaryl-CoA; (R)-3-Hydroxybutanoyl-CoA; (R)-3-((R)-3-Hydroxybutanoyloxy)butanoate; (S)-2-Acetolactate; 1-Butanol; Poly-beta-hydroxybutyrate; 3-Butynoate; 3-Butyn-1-al; 3-Butyn-1-ol; 4-Hydroxybutyryl-CoA; Methyl acetate; meso-2,3-Butanediol; Propane; Butane

## Related pathways
- Glycolysis / Gluconeogenesis; Citrate cycle (TCA cycle); Alanine, aspartate and glutamate metabolism; Arginine and proline metabolism; Pyruvate metabolism; Vitamin B6 metabolism
